A KEGG organism pathway
Organism: Bacteroides fragilis BOB25 (Prokaryotes > Bacteria > Bacteroidota > Bacteroides)
Projected from a reference pathway through KEGG orthologs, so not all of it need apply to this organism.

## Reactions
* Nitrite => Ammonia. Ammonia + 2 H2O + 6 Ferricytochrome c <=> Nitrite + 6 Ferrocytochrome c + 6 H+ (R05712, EC 1.7.2.2). Catalysed by nitrite reductase (cytochrome c-552): nrfA (VU15_01355).

The pathway described above: Nitrogen metabolism - Bacteroides fragilis BOB25
KEGG pathway bfb00910
Class: Metabolism > Energy metabolism

The biological process of the nitrogen cycle is a complex interplay among different microorganisms catalyzing different reactions, where nitrogen is found in various oxidation states ranging from +5 in nitrate to -3 in ammonia. The core nitrogen cycle involves four reduction pathways and two oxidation pathways. Nitrogen fixation is the process of reducing atmospheric molecular nitrogen to ammonia, a biologically useful reduced form incorporated into amino acids and other vital compounds. The ability of fixing atmospheric nitrogen by the nitrogenase enzyme complex is present in restricted prokaryotes (diazotrophs). The other reduction pathways are assimilatory nitrate reduction and dissimilatory nitrate reduction both for conversion to ammonia, and denitrification. Denitrification is a respiration in which nitrate or nitrite is reduced as a terminal electron acceptor under low oxygen or anoxic conditions, producing gaseous nitrogen compounds (N2, NO and N2O) to the atmosphere. The two oxidation pathways are nitrification and anaerobic ammonium oxidation (anammox). Nitrification is the oxidation of ammonia (NH3) with oxygen into nitrite followed by the oxidation of nitrite into nitrate. The first step is performed by ammonia-oxidizing microorganisms (e.g., Nitrosomonas and Nitrosococcus) and the second step by nitrite-oxidizing microorganisms (e.g., Nitrobacter). Anammox is a biochemical process of oxidizing ammonium (NH4+) into dinitrogen gas (N2) using nitrite as an electron acceptor. It occurs in the anammoxosome, a membrane bound compartment inside the cytoplasm, of anammox bacteria (e.g., Planctomycetes).
